Reactions with no subsystem in Acetobacter senegalensis (part 2 of 2)
Subsystem of KBase model GCF_001499615.1, a genome-scale metabolic model of Acetobacter senegalensis. It holds 237 reactions and 188 genes.

- NADPH + H+ + 10-methyl-3-oxo-dodecanoyl-ACP <=> NADP + 10-methyl-3-hydroxy-dodecanoyl-ACP in the cytosol. 10-methyl-3-oxo-dodecanoyl-ACP:NADP+ oxidoreductase (EC 1.1.1.0), encoded by ASN_RS04575 and ASN_RS14745 and ASN_RS02325 and ASN_RS15490 and ASN_RS05735 and fabG [ASN_RS17170] and ASN_RS09485.
- 10-methyl-3-hydroxy-dodecanoyl-ACP => H2O + 10-methyl-trans-dodec-2-enoyl-ACP in the cytosol. 10-methyl-3-hydroxy-dodecanoyl-ACP hydro-lyase (EC 4.2.1.0), no gene assigned.
- NADPH + H+ + 10-methyl-trans-dodec-2-enoyl-ACP => NADP + 10-methyl-dodecanoyl-ACP in the cytosol. 10-methyl-trans-dodec-2-enoyl-ACP:NADP+ oxidoreductase (A-specific) (EC 1.3.1.0), encoded by ASN_RS08570 and bdcA [ASN_RS10725].
- Malonyl-acyl-carrierprotein- + 10-methyl-dodecanoyl-ACP => CO2 + ACP + 12-methyl-3-oxo-tetra-decanoyl-ACP in the cytosol. 10-methyl-dodecanoyl-ACP:malonyl-[acyl-carrier-protein] C-acyltransferase (decarboxylating) (EC 2.3.1.0), encoded by ASN_RS13895 and fabF [ASN_RS17180].
- NADPH + H+ + 12-methyl-3-oxo-tetra-decanoyl-ACP <=> NADP + 12-methyl-3-hydroxy-tetra-decanoyl-ACP in the cytosol. 12-methyl-3-oxo-tetra-decanoyl-ACP:NADP+ oxidoreductase (EC 1.1.1.0), encoded by ASN_RS04575 and ASN_RS14745 and ASN_RS02325 and ASN_RS15490 and ASN_RS05735 and fabG [ASN_RS17170] and ASN_RS09485.
- 12-methyl-3-hydroxy-tetra-decanoyl-ACP => H2O + 12-methyl-trans-tetra-dec-2-enoyl-ACP in the cytosol. 12-methyl-3-hydroxy-tetra-decanoyl-ACP hydro-lyase (EC 4.2.1.0), no gene assigned.
- NADH + H+ + 12-methyl-trans-tetra-dec-2-enoyl-ACP => NAD + 12-methyl-tetra-decanoyl-ACP in the cytosol. 12-methyl-trans-tetra-dec-2-enoyl-ACP:NAD+ oxidoreductase (A-specific) (EC 1.3.1.0), encoded by fabI [ASN_RS17325].
- Malonyl-acyl-carrierprotein- + 12-methyl-tetra-decanoyl-ACP => CO2 + ACP + 14-methyl-3-oxo-hexa-decanoyl-ACP in the cytosol. 12-methyl-tetra-decanoyl-ACP:malonyl-[acyl-carrier-protein] C-acyltransferase (decarboxylating) (EC 2.3.1.0), encoded by ASN_RS13895 and fabF [ASN_RS17180].
- NADPH + H+ + 14-methyl-3-oxo-hexa-decanoyl-ACP <=> NADP + 14-methyl-3-hydroxy-hexa-decanoyl-ACP in the cytosol. 14-methyl-3-oxo-hexa-decanoyl-ACP:NADP+ oxidoreductase (EC 1.1.1.0), encoded by ASN_RS04575 and ASN_RS14745 and ASN_RS02325 and ASN_RS15490 and ASN_RS05735 and fabG [ASN_RS17170] and ASN_RS09485.
- 14-methyl-3-hydroxy-hexa-decanoyl-ACP => H2O + 14-methyl-trans-hexa-dec-2-enoyl-ACP in the cytosol. 14-methyl-3-hydroxy-hexa-decanoyl-ACP hydro-lyase (EC 4.2.1.0), no gene assigned.
- NADPH + H+ + 14-methyl-trans-hexa-dec-2-enoyl-ACP => NADP + 14-methyl-hexa-decanoyl-ACP in the cytosol. 14-methyl-trans-hexa-dec-2-enoyl-ACP:NADP+ oxidoreductase (A-specific) (EC 1.3.1.0), encoded by ASN_RS08570 and bdcA [ASN_RS10725].
- NADH + H+ + 14-methyl-trans-hexa-dec-2-enoyl-ACP => NAD + 14-methyl-hexa-decanoyl-ACP in the cytosol. 14-methyl-trans-hexa-dec-2-enoyl-ACP:NAD+ oxidoreductase (A-specific) (EC 1.3.1.0), encoded by fabI [ASN_RS17325].
- NADPH + H+ + 12-methyl-trans-tetra-dec-2-enoyl-ACP => NADP + 12-methyl-tetra-decanoyl-ACP in the cytosol. 12-methyl-trans-tetra-dec-2-enoyl-ACP:NADP+ oxidoreductase (A-specific) (EC 1.3.1.0), encoded by ASN_RS08570 and bdcA [ASN_RS10725].
- NADH + H+ + 10-methyl-trans-dodec-2-enoyl-ACP => NAD + 10-methyl-dodecanoyl-ACP in the cytosol. 10-methyl-trans-dodec-2-enoyl-ACP:NAD+ oxidoreductase (A-specific) (EC 1.3.1.0), encoded by fabI [ASN_RS17325].
- NADPH + H+ + 8-methyl-trans-dec-2-enoyl-ACP => NADP + 8-methyl-decanoyl-ACP in the cytosol. 8-methyl-trans-dec-2-enoyl-ACP:NADP+ oxidoreductase (A-specific) (EC 1.3.1.0), encoded by ASN_RS08570 and bdcA [ASN_RS10725].
- NADPH + H+ + 6-methyl-trans-oct-2-enoyl-ACP => NADP + 6-methyl-octanoyl-ACP in the cytosol. 6-methyl-trans-oct-2-enoyl-ACP:NADP+ oxidoreductase (A-specific) (EC 1.3.1.0), encoded by ASN_RS08570 and bdcA [ASN_RS10725].
- NADH + H+ + 4-methyl-trans-hex-2-enoyl-ACP => NAD + 4-methyl-hexanoyl-ACP in the cytosol. 4-methyl-trans-hex-2-enoyl-ACP:NAD+ oxidoreductase (A-specific) (EC 1.3.1.0), encoded by fabI [ASN_RS17325].
- 24 UDP-N-acetylglucosamine + Anteisoheptadecanoyllipoteichoic acid (n=24), linked, unsubstituted <=> 24 UDP + Anteisoheptadecanoyllipoteichoic acid (n=24), linked, N-acetyl-D-glucosamine in the cytosol. anteisoheptadecanoyl-lipoteichoic acid synthesis (n=24), linked, N-acetylglucosamine substituted (EC 2.7.8.-), encoded by ASN_RS06465.
- Citrate <=> Isocitrate in the cytosol. citrate hydroxymutase (EC 4.2.1.3), encoded by acnA [ASN_RS05170] and ASN_RS15100.
- NAD + (S,S)-2,3-Butanediol <=> NADH + H+ + (S)-Acetoin in the cytosol. (S,S)-Butane-2,3-diol:NAD+ oxidoreductase, encoded by ASN_RS05230.
- => DNA replication in the cytosol. DNA replication, encoded by holA [ASN_RS06025] and dnaN [ASN_RS16900] and ASN_RS17355 and ASN_RS06770 and gyrA [ASN_RS04715] and ASN_RS01005 and gyrB [ASN_RS16910] and dnaE [ASN_RS02740] and ssb [ASN_RS10865] and ASN_RS04520 and dnaG [ASN_RS00415] and ssb [ASN_RS08105] and ASN_RS00090 and parE [ASN_RS01530] and ssb [ASN_RS07735] and ligA [ASN_RS02485] and parC [ASN_RS02695] and ASN_RS01875 and dnaA [ASN_RS16895] and topA [ASN_RS01470] and ASN_RS17735.
- H2O + gly-asp-L <=> Glycine + L-Aspartate in the cytosol. aminopeptidase (EC 3.4.13.18), encoded by map [ASN_RS10370] or ASN_RS13530 or ASN_RS06480.
- H2O + Gly-Phe <=> Glycine + L-Phenylalanine in the cytosol. Gly-Phe aminopeptidase (EC 3.4.11.2), encoded by map [ASN_RS10370] or ASN_RS13530 or ASN_RS06480.
- H2O + L-alanylglycine <=> Glycine + L-Alanine in the cytosol. aminopeptidase (EC 3.4.13.18), encoded by map [ASN_RS10370] or ASN_RS13530 or ASN_RS06480.
- H2O + Gly-Tyr <=> Glycine + L-Tyrosine in the cytosol. Gly-Try aminopeptidase (EC 3.4.11.2), encoded by map [ASN_RS10370] or ASN_RS13530 or ASN_RS06480.
- H2O + Gly-Gln <=> Glycine + L-Glutamine in the cytosol. aminopeptidase (EC 3.4.13.18), encoded by map [ASN_RS10370] or ASN_RS13530 or ASN_RS06480.
- H2O + Gly-Cys <=> Glycine + L-Cysteine in the cytosol. Gly-Cys aminopeptidase (EC 3.4.11.2), encoded by map [ASN_RS10370] or ASN_RS13530 or ASN_RS06480.
- H2O + gly-glu-L <=> L-Glutamate + Glycine in the cytosol. methionyl aminopeptidase, encoded by map [ASN_RS10370] or ASN_RS13530 or ASN_RS06480.
- ATP + L-Glutamate + 10-Formyltetrahydrofolate => ADP + Phosphate + H+ + 10-Formyl-THF-L-glutamate in the cytosol. 10-Formyltetrahydrofolate:L-glutamate ligase (ADP-forming) (EC 6.3.2.12, 6.3.2.17), encoded by ASN_RS07500.
- H2O + ala-L-glu-L <=> L-Glutamate + L-Alanine in the cytosol. methionyl aminopeptidase, encoded by map [ASN_RS10370] or ASN_RS13530 or ASN_RS06480.
- 2-Oxoglutarate + 4-Hydroxy-L-glutamate <=> L-Glutamate + 4-Hydroxy-2-oxoglutarate in the cytosol. 4-Hydroxy-L-glutamate:2-oxoglutarate aminotransferase (EC 2.6.1.23), encoded by ASN_RS14795 and ASN_RS04295 and ASN_RS05680 and pdxR [ASN_RS14900] and ASN_RS12945 and ASN_RS02790 and ASN_RS15190 and ASN_RS02795 and ASN_RS09655.
- L-Glutamate + H+ + L-3-Cyanoalanine => H2O + CO2 + gamma-Glutamyl-3-aminopropiononitrile in the cytosol. gamma-glutamyltranspeptidase family protein (EC 2.3.2.2), encoded by ASN_RS11110 and ggt [ASN_RS10365] and ASN_RS16570 and ASN_RS06840.
- H2O + ala-L-Thr-L <=> L-Alanine + L-Threonine in the cytosol. methionyl aminopeptidase, encoded by map [ASN_RS10370] or ASN_RS13530 or ASN_RS06480.
- H2O + Ala-Gln <=> L-Alanine + L-Glutamine in the cytosol. aminopeptidase (EC 3.4.13.18), encoded by map [ASN_RS10370] or ASN_RS13530 or ASN_RS06480.
- H2O + ala-L-asp-L <=> L-Alanine + L-Aspartate in the cytosol. aminopeptidase (EC 3.4.13.18), encoded by map [ASN_RS10370] or ASN_RS13530 or ASN_RS06480.
- H2O + Ala-His <=> L-Alanine + L-Histidine in the cytosol. aminopeptidase (EC 3.4.13.18), encoded by map [ASN_RS10370] or ASN_RS13530 or ASN_RS06480.
- H2O + H+ + met-L-ala-L <=> L-Alanine + L-Methionine in the cytosol. methionyl aminopeptidase, encoded by map [ASN_RS10370] or ASN_RS13530 or ASN_RS06480.
- H2O + Gly-Met <=> Glycine + L-Methionine in the cytosol. aminopeptidase (EC 3.4.13.18), encoded by map [ASN_RS10370] or ASN_RS13530 or ASN_RS06480.
- H2O + Gly-Leu <=> Glycine + L-Leucine in the cytosol. Gly-Leu aminopeptidase (EC 3.4.11.2), encoded by map [ASN_RS10370] or ASN_RS13530 or ASN_RS06480.
- H2O + gly-asn-L <=> Glycine + L-Asparagine in the cytosol. methionyl aminopeptidase, encoded by map [ASN_RS10370] or ASN_RS13530 or ASN_RS06480.
- S-Adenosyl-L-methionine + Tetrahydropteroyltri-L-glutamate => S-Adenosyl-homocysteine + H+ + 5-Methyltetrahydropteroyltri-L-glutamate in the cytosol. Methyltransferase (EC 2.1.1.-), encoded by ASN_RS14430.
- NADPH + H+ + 14-methyl-trans-pentadec-2-enoyl-ACP => NADP + 14-methyl-pentadecanoyl-ACP in the cytosol. 14-methyl-trans-pentadec-2-enoyl-ACP:NADP+ oxidoreductase (A-specific) (EC 1.3.1.0), encoded by ASN_RS08570 and bdcA [ASN_RS10725].
- NADPH + H+ + 10-methyl-trans-undec-2-enoyl-ACP => NADP + 10-methyl-undecanoyl-ACP in the cytosol. 10-methyl-trans-undec-2-enoyl-ACP:NADP+ oxidoreductase (A-specific) (EC 1.3.1.0), encoded by ASN_RS08570 and bdcA [ASN_RS10725].
- Malonyl-acyl-carrierprotein- + 10-methyl-undecanoyl-ACP => CO2 + ACP + 12-methyl-3-oxo-tridecanoyl-ACP in the cytosol. 10-methyl-undecanoyl-ACP:malonyl-[acyl-carrier-protein] C-acyltransferase (decarboxylating) (EC 2.3.1.0), encoded by ASN_RS13895 and fabF [ASN_RS17180].
- NADPH + H+ + 12-methyl-3-oxo-tridecanoyl-ACP <=> NADP + 12-methyl-3-hydroxy-tridecanoyl-ACP in the cytosol. 12-methyl-3-oxo-tridecanoyl-ACP:NADP+ oxidoreductase (EC 1.1.1.0), encoded by ASN_RS04575 and ASN_RS14745 and ASN_RS02325 and ASN_RS15490 and ASN_RS05735 and fabG [ASN_RS17170] and ASN_RS09485.
- H+ + ALCTT => CO2 + ACTN in the cytosol. 2-Acetolactate carboxy-lyase (EC 4.1.1.5), encoded by budA [ASN_RS09125].
- NAD + TTP <=> NADP + H+ + dTDP in the cytosol. NAD kinase (dTTP) (EC 2.7.1.23), encoded by ASN_RS02895.
- 24 UDP-N-acetylglucosamine + Palmitoyllipoteichoic acid (n=24), linked, unsubstituted <=> 24 UDP + Palmitoyllipoteichoic acid (n=24), linked, N-acetyl-D-glucosamine in the cytosol. palmitoyl-lipoteichoic acid synthesis (n=24), linked, N-acetylglucosamine substituted (EC 2.7.8.-), encoded by ASN_RS06465.
- H2O + gly-pro-L => Glycine + L-Proline in the cytosol. methionyl aminopeptidase, encoded by map [ASN_RS10370] or ASN_RS13530 or ASN_RS06480.
- O2 + 2 2-Methylbutyryl-CoA => 2 H2O + 2 Tiglyl-CoA in the cytosol. (S)-2-methylbutanoyl-CoA:oxygen 2,3-oxidoreductase (EC 1.3.99.2), encoded by ASN_RS15300 and ASN_RS15485 and ASN_RS15070 and ASN_RS08825.
- ATP + CoA + fa4 => PPi + AMP + fa4coa in the cytosol. FACOAL150(anteiso) (EC 6.2.1.3), encoded by ASN_RS14365.
- NADPH + H+ + 8-methyl-trans-non-2-enoyl-ACP => NADP + 8-methyl-nonanoyl-ACP in the cytosol. 8-methyl-trans-non-2-enoyl-ACP:NADP+ oxidoreductase (A-specific) (EC 1.3.1.0), encoded by ASN_RS08570 and bdcA [ASN_RS10725].
- Malonyl-acyl-carrierprotein- + 8-methyl-nonanoyl-ACP => CO2 + ACP + 10-methyl-3-oxo-undecanoyl-ACP in the cytosol. 8-methyl-nonanoyl-ACP:malonyl-[acyl-carrier-protein] C-acyltransferase (decarboxylating) (EC 2.3.1.0), encoded by ASN_RS13895 and fabF [ASN_RS17180].
- NADPH + H+ + 10-methyl-3-oxo-undecanoyl-ACP <=> NADP + 10-methyl-3-hydroxy-undecanoyl-ACP in the cytosol. 10-methyl-3-oxo-undecanoyl-ACP:NADP+ oxidoreductase (EC 1.1.1.0), encoded by ASN_RS04575 and ASN_RS14745 and ASN_RS02325 and ASN_RS15490 and ASN_RS05735 and fabG [ASN_RS17170] and ASN_RS09485.
- CO2 + Acetyl-CoA + H+ + Reducedferredoxin <=> CoA + Pyruvate + Oxidizedferredoxin in the cytosol. pyruvate ferredoxin oxidoreductase (EC 1.2.7.1), encoded by nifJ [ASN_RS11525].
- TPP + ALCTT <=> Pyruvate + 2-Hydroxyethyl-ThPP in the cytosol. 2-Acetolactate pyruvate-lyase (carboxylating) (EC 2.2.1.6), encoded by (ilvB [ASN_RS02585] and ilvN [ASN_RS02580]) or alsS [ASN_RS09130].
- 2-Oxobutyrate + 2-Hydroxyethyl-ThPP <=> TPP + 2-Aceto-2-hydroxybutanoate in the cytosol. (S)-2-Aceto-2-hydroxybutanoate pyruvate-lyase (carboxylating) (EC 2.2.1.6), encoded by ilvN [ASN_RS02580] and ilvB [ASN_RS02585].
- NADPH + H+ + 6-methyl-trans-hept-2-enoyl-ACP => NADP + 6-methyl-heptanoyl-ACP in the cytosol. 6-methyl-trans-hept-2-enoyl-ACP:NADP+ oxidoreductase (A-specific) (EC 1.3.1.0), encoded by ASN_RS08570 and bdcA [ASN_RS10725].
- Malonyl-acyl-carrierprotein- + 6-methyl-heptanoyl-ACP => CO2 + ACP + 8-methyl-3-oxo-nonanoyl-ACP in the cytosol. 6-methyl-heptanoyl-ACP:malonyl-[acyl-carrier-protein] C-acyltransferase (decarboxylating) (EC 2.3.1.0), encoded by ASN_RS13895 and fabF [ASN_RS17180].
- NADPH + H+ + 8-methyl-3-oxo-nonanoyl-ACP <=> NADP + 8-methyl-3-hydroxy-nonanoyl-ACP in the cytosol. 8-methyl-3-oxo-nonanoyl-ACP:NADP+ oxidoreductase (EC 1.1.1.0), encoded by ASN_RS04575 and ASN_RS14745 and ASN_RS02325 and ASN_RS15490 and ASN_RS05735 and fabG [ASN_RS17170] and ASN_RS09485.
- 24 UDP-N-acetylglucosamine + Anteisopentadecanoyllipoteichoic acid (n=24), linked, unsubstituted <=> 24 UDP + Anteisopentadecanoyllipoteichoic acid (n=24), linked, N-acetyl-D-glucosamine in the cytosol. anteisopentadecanoyl-lipoteichoic acid synthesis (n=24), linked, N-acetylglucosamine substituted (EC 2.7.8.-), encoded by ASN_RS06465.
- ATP + H2CO3 + AIR => ADP + Phosphate + H+ + 5'-Phosphoribosyl-4-carboxy-5-aminoimidazole in the cytosol. NCAIR synthetase and NCAIR mutase, encoded by purE [ASN_RS00070] and ASN_RS00075.
- O2 + FMNH2 + hexanesulfonate => H2O + FMN + H+ + Sulfite + hexanal in the cytosol. FMN-dependent monooxygenase (hexanesulfonate), encoded by ssuD [ASN_RS15355].
- NADH + H+ + 14-methyl-trans-pentadec-2-enoyl-ACP => NAD + 14-methyl-pentadecanoyl-ACP in the cytosol. 14-methyl-trans-pentadec-2-enoyl-ACP:NAD+ oxidoreductase (A-specific) (EC 1.3.1.0), encoded by fabI [ASN_RS17325].
- H2O + AIR <=> 0.5 O2 + Phosphate + H+ + Glycolaldehyde + Toxopyrimidine in the cytosol. 4-amino-5-hydroxymethyl-2-methylpyrimidine synthetase, encoded by thiC [ASN_RS05240].
- Acetyl-CoA + Carboxybiotin-carboxyl-carrier protein => Malonyl-CoA + Holo-[carboxylase] in the cytosol. Acetyl-CoA:carbon-dioxide ligase (ADP-forming) (EC 6.4.1.2), encoded by accD [ASN_RS07495] and ASN_RS01295.
- NADH + H+ + 10-methyl-trans-undec-2-enoyl-ACP => NAD + 10-methyl-undecanoyl-ACP in the cytosol. 10-methyl-trans-undec-2-enoyl-ACP:NAD+ oxidoreductase (A-specific) (EC 1.3.1.0), encoded by fabI [ASN_RS17325].
- NADH + H+ + 6-methyl-trans-hept-2-enoyl-ACP => NAD + 6-methyl-heptanoyl-ACP in the cytosol. 6-methyl-trans-hept-2-enoyl-ACP:NAD+ oxidoreductase (A-specific) (EC 1.3.1.0), encoded by fabI [ASN_RS17325].
- H+ + dATP + GMP <=> GDP + dADP in the cytosol. guanylate kinase (GMP:dATP), encoded by gmk [ASN_RS13335].
- => RNA transcription in the cytosol. RNA transcription, encoded by rpoD [ASN_RS00410] and ASN_RS00485 and nusA [ASN_RS05125] and rpoC [ASN_RS00750] and rnpA [ASN_RS13140] and rpoB [ASN_RS00755] and trmD [ASN_RS13815] and ASN_RS00605.
- H2O + NAD + Aminoacetaldehyde => NADH + Glycine + 2 H+ in the cytosol. aldehyde dehydrogenase (aminoacetaldehyde, NAD), encoded by ASN_RS02955 and ASN_RS05925 and ASN_RS09740.
- H2O + Ala-Leu => L-Alanine + L-Leucine in the cytosol. aminopeptidase (EC 3.4.13.18), encoded by map [ASN_RS10370] or ASN_RS13530 or ASN_RS06480.
- ATP + CoA + fa12 => PPi + AMP + fa12coa in the cytosol. FACOAL170(anteiso) (EC 6.2.1.3), encoded by ASN_RS14365.
- O2 + 2-Octaprenyl-6-methoxyphenol => H2O + 2-Octaprenyl-6-methoxy-1,4-benzoquinone in the cytosol. 2-octaprenyl-6-methoxyphenol hydroxylase, encoded by ASN_RS01830.
- => Protein biosynthesis in the cytosol. Protein biosynthesis, encoded by ASN_RS08430 and rpmD [ASN_RS00635] and ASN_RS00715 and rpsU [ASN_RS13845] and rpmE [ASN_RS00045] and gatC [ASN_RS09010] and hisS [ASN_RS17430] and fmt [ASN_RS13185] and rpsI [ASN_RS04930] and trpS [ASN_RS15605] and rplO [ASN_RS00630] and thrS [ASN_RS02875] and rpsQ [ASN_RS00680] and gatA [ASN_RS09015] and metG [ASN_RS17350] and rplF [ASN_RS00650] and rpmB [ASN_RS14060] and rplE [ASN_RS00665] and rplV [ASN_RS00700] and rplN [ASN_RS00675] and rpsO [ASN_RS04735] and rpsF [ASN_RS00400] and rplA [ASN_RS00775] and gatB [ASN_RS09020] and leuS [ASN_RS06015] and rplD [ASN_RS00720] and rpsE [ASN_RS00640] and rplU [ASN_RS02345] and rplX [ASN_RS00670] and ileS [ASN_RS01560] and rpsB [ASN_RS02715] and pheS [ASN_RS00190] and alaS [ASN_RS01325] and glyS [ASN_RS08425] and rpsS [ASN_RS00705] and rpsC [ASN_RS00695] and rpsP [ASN_RS13805] and rpsL [ASN_RS00745] and rplT [ASN_RS00195] and rplC [ASN_RS00725] and ykgO [ASN_RS10040] and tilS [ASN_RS07445] and serS [ASN_RS04500] and rplJ [ASN_RS00765] and rpmF [ASN_RS13885] and aspS [ASN_RS09070] and rpmH [ASN_RS13135] and rpsN [ASN_RS00660] and rpsD [ASN_RS00130] and rpmA [ASN_RS02350] and rpmC [ASN_RS00685] and ASN_RS05710 and rplS [ASN_RS13820] and rpsH [ASN_RS00655] and rplI [ASN_RS00390] and argS [ASN_RS04535] and rplL [ASN_RS00760] and rplP [ASN_RS00690] and rpsR [ASN_RS00395] and tyrS [ASN_RS07620] and rpsG [ASN_RS00740] and rpsK [ASN_RS00610] and rpmI [ASN_RS00200] and gltX [ASN_RS01445] and rpsM [ASN_RS00615] and rpsJ [ASN_RS00730] and rplQ [ASN_RS00600] and rplM [ASN_RS04935] and pheT [ASN_RS00185] and rplB [ASN_RS00710] and rpmG [ASN_RS17620] and rplR [ASN_RS00645] and cysS [ASN_RS07510] and rpsT [ASN_RS16890].
- NADPH + H+ + trans-Octodec-2-enoyl-ACP => NADP + Octodecanoyl-ACP in the cytosol. Octodecanoyl-ACP:NADP+ oxidoreductase (A-specific) (EC 1.3.1.0), encoded by ASN_RS08570 and bdcA [ASN_RS10725].
- NADPH + H+ + 4-methyl-trans-pent-2-enoyl-ACP => NADP + 4-methyl-pentanoyl-ACP in the cytosol. 4-methyl-trans-pent-2-enoyl-ACP:NADP+ oxidoreductase (A-specific) (EC 1.3.1.0), encoded by ASN_RS08570 and bdcA [ASN_RS10725].
- Malonyl-acyl-carrierprotein- + 4-methyl-pentanoyl-ACP => CO2 + ACP + 6-methyl-3-oxo-heptanoyl-ACP in the cytosol. 4-methyl-pentanoyl-ACP:malonyl-[acyl-carrier-protein] C-acyltransferase (decarboxylating) (EC 2.3.1.0), encoded by ASN_RS13895 and fabF [ASN_RS17180].
- NADPH + H+ + 6-methyl-3-oxo-heptanoyl-ACP <=> NADP + 6-methyl-3-hydroxy-heptanoyl-ACP in the cytosol. 6-methyl-3-oxo-heptanoyl-ACP:NADP+ oxidoreductase (EC 1.1.1.0), encoded by ASN_RS04575 and ASN_RS14745 and ASN_RS02325 and ASN_RS15490 and ASN_RS05735 and fabG [ASN_RS17170] and ASN_RS09485.
- NADPH + H+ + 12-methyl-trans-tridec-2-enoyl-ACP => NADP + 12-methyl-tridecanoyl-ACP in the cytosol. 12-methyl-trans-tridec-2-enoyl-ACP:NADP+ oxidoreductase (A-specific) (EC 1.3.1.0), encoded by ASN_RS08570 and bdcA [ASN_RS10725].
- Malonyl-acyl-carrierprotein- + 12-methyl-tridecanoyl-ACP => CO2 + ACP + 14-methyl-3-oxo-pentadecanoyl-ACP in the cytosol. 12-methyl-tridecanoyl-ACP:malonyl-[acyl-carrier-protein] C-acyltransferase (decarboxylating) (EC 2.3.1.0), encoded by ASN_RS13895 and fabF [ASN_RS17180].
- NADPH + H+ + 14-methyl-3-oxo-pentadecanoyl-ACP <=> NADP + 14-methyl-3-hydroxy-pentadecanoyl-ACP in the cytosol. 14-methyl-3-oxo-pentadecanoyl-ACP:NADP+ oxidoreductase (EC 1.1.1.0), encoded by ASN_RS04575 and ASN_RS14745 and ASN_RS02325 and ASN_RS15490 and ASN_RS05735 and fabG [ASN_RS17170] and ASN_RS09485.
- H2O + Adenosine 3-5-bisphosphate => Phosphate + AMP in the cytosol. Adenosine 3',5'-bisphosphate 3'-phosphohydrolase (EC 3.1.3.7), encoded by ASN_RS13525.
- O2 + FMNH2 + butanesulfonate => H2O + FMN + H+ + Sulfite + Butanal in the cytosol. FMNH2-dependent monooxygenase (butanesulfonate) (EC 1.14.14.5), encoded by ssuD [ASN_RS15355].
- Citrate <=> Acetate + Oxaloacetate in the cytosol. citrate oxaloacetate-lyase (forming acetate from the pro-S carboxymethyl group of citrate) (EC 4.1.3.6), encoded by ASN_RS12060 or citF [ASN_RS12065] or citD [ASN_RS12055].
- ALCTT <=> 2-Oxo-3-hydroxyisovalerate in the cytosol. 2-Acetolactate methylmutase (EC 5.4.99.3), encoded by ilvC [ASN_RS02575].
- hexadecanoyl-acp + Malonyl-acyl-carrierprotein- => CO2 + ACP + 3-Oxooctodecanoyl-ACP in the cytosol. 3-Oxooctodecanoyl-ACP:malonyl-[acyl-carrier-protein] C-acyltransferase (decarboxylating) (EC 2.3.1.0), encoded by ASN_RS13895 and fabF [ASN_RS17180].
- NADPH + H+ + 3-Oxooctodecanoyl-ACP <=> NADP + 3-Hydroxyoctodecanoyl-ACP in the cytosol. 3-Hydroxyoctodecanoyl-ACP:NADP+ oxidoreductase (EC 1.1.1.0), encoded by ASN_RS04575 and ASN_RS14745 and ASN_RS02325 and ASN_RS15490 and ASN_RS05735 and fabG [ASN_RS17170] and ASN_RS09485.
- 24 UDP-N-acetylglucosamine + Isopentadecanoyllipoteichoic acid (n=24), linked, unsubstituted <=> 24 UDP + Isopentadecanoyllipoteichoic acid (n=24), linked, N-acetyl-D-glucosamine in the cytosol. isopentadecanoyl-lipoteichoic acid synthesis (n=24), linked, N-acetylglucosamine substituted (EC 2.7.8.-), encoded by ASN_RS06465.
- H2O + 5-Hydroxyisourate => CO2 + H+ + (R)-Allantoin in the cytosol. rxn04132, no gene assigned.
- D-mannose-6-phosphate <=> D-fructose-6-phosphate in the cytosol. D-mannose-6-phosphate aldose-ketose-isomerase (EC 5.3.1.8), encoded by ASN_RS13345.
- ATP + D-Fructose <=> ADP + H+ + D-fructose-6-phosphate in the cytosol. ATP:D-fructose 6-phosphotransferase (EC 2.7.1.1, 2.7.1.4), encoded by ASN_RS06335.
- D-glucose-6-phosphate <=> D-fructose-6-phosphate in the cytosol. D-glucose-6-phosphate aldose-ketose-isomerase (EC 5.3.1.9), encoded by ASN_RS12255.
- 24 UDP-N-acetylglucosamine + Isoheptadecanoyllipoteichoic acid (n=24), linked, unsubstituted <=> 24 UDP + Isoheptadecanoyllipoteichoic acid (n=24), linked, N-acetyl-D-glucosamine in the cytosol. isoheptadecanoyl-lipoteichoic acid synthesis (n=24), linked, N-acetylglucosamine substituted (EC 2.7.8.-), encoded by ASN_RS06465.
- ATP + CoA + fa1 => PPi + AMP + fa1coa in the cytosol. FACOAL140(ISO) (EC 6.2.1.3), encoded by ASN_RS14365.
- H2O + alpha-Methyl-D-glucoside <=> D-Glucose + Methanol in the cytosol. beta-glucosidase (methyl-alpha-D-glucoside) (EC 3.2.1.21), encoded by ASN_RS05645 and ASN_RS05540.
- H2O + beta-Methylglucoside <=> D-Glucose + Methanol in the cytosol. beta-glucosidase (EC 3.2.1.21), encoded by ASN_RS05645 and ASN_RS05540.
- D-Glucose => D-Fructose in the cytosol. D-glucose aldose-ketose-isomerase (EC 5.3.1.5), no gene assigned.
- NADH + H+ + 4-methyl-trans-pent-2-enoyl-ACP => NAD + 4-methyl-pentanoyl-ACP in the cytosol. 4-methyl-trans-pent-2-enoyl-ACP:NAD+ oxidoreductase (A-specific) (EC 1.3.1.0), encoded by fabI [ASN_RS17325].
- NADH + H+ + 12-methyl-trans-tridec-2-enoyl-ACP => NAD + 12-methyl-tridecanoyl-ACP in the cytosol. 12-methyl-trans-tridec-2-enoyl-ACP:NAD+ oxidoreductase (A-specific) (EC 1.3.1.0), encoded by fabI [ASN_RS17325].
- H2O + Glycerone-phosphate => Phosphate + Glycerone in the cytosol. Glycerone phosphate phosphohydrolase (alkaline optimum) (EC 3.1.3.1, 3.1.3.2), encoded by ASN_RS15250 and ASN_RS02180.
- H+ + Glycerol-3-phosphate + Palmitoyl-CoA => CoA + 1-hexadecanoyl-sn-glycerol 3-phosphate in the cytosol. glycerol-3-phosphate: acyl-coa acyltransferase (16:0) (EC 2.3.1.15), encoded by plsY [ASN_RS01460].
- Palmitoyl-CoA + 1-hexadecanoyl-sn-glycerol 3-phosphate => CoA + 1,2-dihexadecanoyl-sn-glycerol 3-phosphate in the cytosol. palmitoyl-1-acylglycerol-3-phosphate O-acyltransferase (EC 2.3.1.51), encoded by ASN_RS03450 and ASN_RS01390.
- ATP + CoA + fa11 => PPi + AMP + fa11coa in the cytosol. FACOAL170(ISO) (EC 6.2.1.3), encoded by ASN_RS14365.
- 24 UDP-N-acetylglucosamine + Stearoyllipoteichoic acid (n=24), linked, unsubstituted <=> 24 UDP + Stearoyllipoteichoic acid (n=24), linked, N-acetyl-D-glucosamine in the cytosol. stearoyl-lipoteichoic acid synthesis (n=24), linked, N-acetylglucosamine substituted (EC 2.7.8.-), encoded by ASN_RS06465.
- ATP + CoA + fa3 => PPi + AMP + fa3coa in the cytosol. FACOAL150(ISO) (EC 6.2.1.3), encoded by ASN_RS14365.
- NAD + Dihydrolipoamide <=> NADH + H+ + Lipoamide in the cytosol. Dihydrolipoamide:NAD+ oxidoreductase (EC 1.8.1.4), encoded by lpdA [ASN_RS01415] or lpdA [ASN_RS16980].
- 24 UDP-N-acetylglucosamine + Isohexadecanoyllipoteichoic acid (n=24), linked, unsubstituted <=> 24 UDP + Isohexadecanoyllipoteichoic acid (n=24), linked, N-acetyl-D-glucosamine in the cytosol. isohexadecanoyl-lipoteichoic acid synthesis (n=24), linked, N-acetylglucosamine substituted (EC 2.7.8.-), encoded by ASN_RS06465.
- NADH + H+ + 8-methyl-trans-non-2-enoyl-ACP => NAD + 8-methyl-nonanoyl-ACP in the cytosol. 8-methyl-trans-non-2-enoyl-ACP:NAD+ oxidoreductase (A-specific) (EC 1.3.1.0), encoded by fabI [ASN_RS17325].
- H2O + 5-Hydroxyisourate => CO2 + H+ + Allantoin in the cytosol. rxn04133, no gene assigned.
- H2O + NG,NG-Dimethyl-L-arginine => Citrulline + (CH3)2NH in the cytosol. Nomega,Nomega'-dimethyl-L-arginine dimethylamidohydrolase (EC 3.5.3.18), encoded by ASN_RS11665.
- 24 UDP-N-acetylglucosamine + Myristoyllipoteichoic acid (n=24), linked, unsubstituted <=> 24 UDP + Myristoyllipoteichoic acid (n=24), linked, N-acetyl-D-glucosamine in the cytosol. myristoyl-lipoteichoic acid synthesis (n=24), linked, N-acetylglucosamine substituted (EC 2.7.8.-), encoded by ASN_RS06465.
- NADP + Protein dithiol <=> NADPH + H+ + Protein disulfide in the cytosol. protein-dithiol:NADP+ oxidoreductase (EC 1.8.1.8), encoded by ASN_RS03400.
- H2O + Cystathionine => NH3 + Pyruvate + Homocysteine in the cytosol. Cystathionine L-homocysteine-lyase (deaminating) (EC 4.4.1.8), encoded by metC [ASN_RS17090].
- NADH + H+ + trans-Octodec-2-enoyl-ACP => NAD + Octodecanoyl-ACP in the cytosol. trans-Octodec-2-enoyl-ACP:NAD+ oxidoreductase (A-specific) (EC 1.3.1.0), encoded by fabI [ASN_RS17325].
- O2 + 2 Isobutyryl-CoA => 2 H2O + 2 Methacrylyl-CoA in the cytosol. 2-Methylpropanoyl-CoA:oxygen 2,3-oxidoreductase (EC 1.3.99.2), encoded by ASN_RS15300 and ASN_RS15485 and ASN_RS15070 and ASN_RS08825.
- H2O + Methanamine => NH3 + Formaldehyde + 2 H+ in the cytosol. Methylamine:(acceptor) oxidoreductase (deaminating) (EC 1.4.99.3), encoded by ASN_RS09705 or mauA [ASN_RS09720].
- 24 UDP-N-acetylglucosamine + Isotetradecanoyllipoteichoic acid (n=24), linked, unsubstituted <=> 24 UDP + Isotetradecanoyllipoteichoic acid (n=24), linked, N-acetyl-D-glucosamine in the cytosol. isotetradecanoyl-lipoteichoic acid synthesis (n=24), linked, N-acetylglucosamine substituted (EC 2.7.8.-), encoded by ASN_RS06465.
- 2-Oxoglutarate + H+ + Isochorismate => CO2 + Pyruvate + SHCHC in the cytosol. menaquinone biosynthesis protein-related (EC 2.5.1.64, 4.1.1.71, 4.1.3.-), no gene assigned.
- O2 + 2 2-Octaprenylphenol => 2 2-Octaprenyl-6-hydroxyphenol in the cytosol. 2-octaprenylphenol hydroxylase, no gene assigned.
- NAD + 4-Hydroxy-benzylalcohol => NADH + H+ + p-Hydroxybenzaldehyde in the cytosol. 4-hydroxy-benzyl-alcohol dehydrogenase, no gene assigned.
- Isopentenyldiphosphate + all-trans-Heptaprenyl diphosphate => PPi + H+ + Farnesylfarnesylgeraniol in the cytosol. rxn12008 (EC 2.5.1.-), no gene assigned.
- H2O + trdox + Peptide-L-methionine <=> trdrd + Peptide-L-methionine (R)-S-oxide in the cytosol. peptide-methionine:thioredoxin-disulfide S-oxidoreductase (EC 1.8.4.12), encoded by msrB [ASN_RS03545].
- H2O2 + trdrd => 2 H2O + trdox in the cytosol. hydrogen peroxide reductase (thioredoxin) (EC 1.11.1.-), encoded by trxA [ASN_RS07490].